One subsystem of model (C-CoMP-STC/GEM-mit1002), a genome-scale metabolic model of an organism or community that the file does not name: 8 reactions and 8 genes.
The model file names no subsystems; reactions are grouped by the subsystem or pathway that their identifiers have in BiGG, VMH, KEGG or MetaCyc, so a group may be only a fragment of its pathway.

- 1-deoxy-D-xylulose5-phosphate + 3-Amino-2-oxopropyl phosphate → 2 H2O + Phosphate + H+ + Pyridoxine phosphate in the cytosol. pyridoxine 5'-phosphate synthase (EC 2.6.99.2), encoded by GCF_001077695.1_assembly_NZ_JXRW01000005.1_24_CDS. Rhea 15266, 15268; KEGG R05838; MetaNetX MNXR109875.
- O2 + Pyridoxine phosphate → Pyridoxal phosphate + H2O2 in the cytosol. Pyridoxine 5-phosphate:oxygen oxidoreductase (deaminating) (EC 1.4.3.5), encoded by GCF_001077695.1_assembly_NZ_JXRW01000048.1_20_CDS and GCF_001077695.1_assembly_NZ_JXRW01000009.1_46_CDS. Rhea 15152, 15150; KEGG R00278; MetaNetX MNXR102438.
- H2O + NAD + D-Erythrose4-phosphate → NADH + 2 H+ + 4-Phosphoerythronate in the cytosol. D-erythrose 4-phosphate:NAD+ oxidoreductase (EC 1.2.1.72), encoded by GCF_001077695.1_assembly_NZ_JXRW01000005.1_93_CDS. Rhea 12059, 12057; KEGG R01825; MetaNetX MNXR97842.
- NAD + 4-Phosphoerythronate ⇌ NADH + H+ + 2-Oxo-3-hydroxy-4-phosphobutanoate in the cytosol. 4-phospho-D-erythronate:NAD+ 2-oxidoreductase (EC 1.1.1.290), encoded by GCF_001077695.1_assembly_NZ_JXRW01000077.1_5_CDS. Rhea 18830, 18832; KEGG R04210; MetaNetX MNXR102495.
- 2-Oxoglutarate + 4-(Phosphonooxy)-threonine ⇌ L-Glutamate + 2-Oxo-3-hydroxy-4-phosphobutanoate in the cytosol. O-Phospho-4-hydroxy-L-threonine:2-oxoglutarate aminotransferase (EC 2.6.1.52), encoded by GCF_001077695.1_assembly_NZ_JXRW01000044.1_20_CDS. Rhea 16576; KEGG R05085; MetaNetX MNXR102169.
- H2O + O2 + Pyridoxamine phosphate → NH3 + Pyridoxal phosphate + H2O2 in the cytosol. Pyridoxamine-5'-phosphate:oxygen oxidoreductase (deaminating) (EC 1.4.3.5), encoded by GCF_001077695.1_assembly_NZ_JXRW01000048.1_20_CDS and GCF_001077695.1_assembly_NZ_JXRW01000009.1_46_CDS. Rhea 15820, 15818; KEGG R00277; MetaNetX MNXR103355.
- NAD + 4-(Phosphonooxy)-threonine ⇌ NADH + H+ + 2-Amino-3-oxo-4-phosphonooxybutyrate in the cytosol. NAD-dependent threonine 4-phosphate dehydrogenase (EC 1.1.1.262), encoded by GCF_001077695.1_assembly_NZ_JXRW01000005.1_15_CDS. Rhea 14456; KEGG R05681; MetaNetX MNXR109761.
- H2O + 4-(Phosphonooxy)-threonine → Phosphate + 4-Hydroxy-L-threonine in the cytosol. O-Phospho-4-hydroxy-L-threonine phospho-lyase (adding water) (EC 4.2.3.1), encoded by GCF_001077695.1_assembly_NZ_JXRW01000004.1_23_CDS. Rhea 30662; KEGG R05086; MetaNetX MNXR95024.

Subsystem: Vitamin B6 metabolism